Valine, leucine and isoleucine degradation in Vibrio campbellii
Subsystem of 680.0 (lanl/friendlyNets), a genome-scale metabolic model of Vibrio campbellii. It holds 20 reactions and 14 genes.
The model file names no subsystems; reactions are grouped by the subsystem or pathway that their identifiers have in BiGG, VMH, KEGG or MetaCyc, so a group may be only a fragment of its pathway.

1. (2S,3S)-3-hydroxy-2-methylbutanoyl-CoA:NAD+ oxidoreductase, EC 1.1.1.178, 1.1.1.35
   2-methyl-3-hydroxy-butyryl-CoA + NAD <=> 2-Methylacetoacetyl-CoA + NADH + H+  (cytosol)
   Genes: WP_077262062.1 or WP_077200333.1

2. acetyl-CoA:propanoyl-CoA 2-C-acetyltransferase, EC 2.3.1.16, 2.3.1.9
   Acetyl-CoA + Propionyl-CoA <=> CoA + 2-Methylacetoacetyl-CoA  (cytosol)
   Genes: WP_077263495.1 or WP_077262343.1 or fadA [WP_005426042.1]

3. 2-methylpropanoyl-CoA:enzyme N6-(dihydrolipoyl)lysine S-(2-methylpropanoyl)transferase, EC 2.3.1.168
   Dihydrolipoamide + Isobutyryl-CoA <=> CoA + S-(2-Methylpropionyl)-dihydrolipoamide  (cytosol)
   Genes: WP_045374889.1

4. rxn07431, EC 1.2.4.4
   Lipoamide + 2-Methyl-1-hydroxypropyl-TPP <=> TPP + S-(2-Methylpropionyl)-dihydrolipoamide  (cytosol)
   Genes: WP_005431463.1 and WP_077263189.1

5. rxn07434, EC 1.2.4.4
   3MOP + TPP + H+ => 2-Methyl-1-hydroxybutyl-TPP + CO2  (cytosol)
   Genes: WP_005431463.1 and WP_077263189.1

6. rxn07435, EC 1.2.4.4
   Lipoamide + 2-Methyl-1-hydroxybutyl-TPP <=> S-(2-Methylbutanoyl)-dihydrolipoamide-E + TPP  (cytosol)
   Genes: WP_005431463.1 and WP_077263189.1

7. rxn07433, EC 1.2.4.4
   3-Methyl-1-hydroxybutyl-TPP + Lipoamide <=> S-(3-Methylbutanoyl)-dihydrolipoamide-E + TPP  (cytosol)
   Genes: WP_005431463.1 and WP_077263189.1

8. rxn07430, EC 1.2.4.4
   TPP + H+ + 3-Methyl-2-oxobutanoate => CO2 + 2-Methyl-1-hydroxypropyl-TPP  (cytosol)
   Genes: WP_005431463.1 and WP_077263189.1

9. rxn07432, EC 1.2.4.4
   TPP + H+ + 4MOP => CO2 + 3-Methyl-1-hydroxybutyl-TPP  (cytosol)
   Genes: WP_005431463.1 and WP_077263189.1

10. 3-methylbutanoyl-CoA:enzyme N6-(dihydrolipoyl)lysine S-(3-methylbutanoyl)transferase, EC 2.3.1.168
   Dihydrolipoamide + Isovaleryl-CoA <=> CoA + S-(3-Methylbutanoyl)-dihydrolipoamide-E  (cytosol)
   Genes: WP_045374889.1

11. (S)-2-methylbutanoyl-CoA:enzyme N6-(dihydrolipoyl)lysine S-(2-methylbutanoyl)transferase, EC 2.3.1.168
   Dihydrolipoamide + 2-Methylbutyryl-CoA <=> CoA + S-(2-Methylbutanoyl)-dihydrolipoamide-E  (cytosol)
   Genes: WP_045374889.1

12. (S)-3-Hydroxy-3-methylglutaryl-CoA hydro-lyase (trans-3-methylglutaconyl-CoA-forming), EC 4.2.1.18
   HMG-CoA <=> 3-Methylglutaconyl-CoA + H2O  (cytosol)
   Genes: WP_077263211.1

13. L-Isoleucine:2-oxoglutarate aminotransferase, EC 2.6.1.42
   L-Isoleucine + 2-Oxoglutarate <=> L-Glutamate + 3MOP  (cytosol)
   Genes: WP_077262054.1

14. L-Valine:2-oxoglutarate aminotransferase, EC 2.6.1.42, 2.6.1.6
   2-Oxoglutarate + L-Valine <=> L-Glutamate + 3-Methyl-2-oxobutanoate  (cytosol)
   Genes: WP_077262054.1

15. L-Leucine:2-oxoglutarate aminotransferase, EC 2.6.1.42, 2.6.1.6, 2.6.1.67
   2-Oxoglutarate + L-Leucine <=> 4MOP + L-Glutamate  (cytosol)
   Genes: WP_077262054.1

16. (S)-3-Hydroxyisobutyryl-CoA hydro-lyase, EC 4.2.1.17
   Methacrylyl-CoA + H2O <=> (S)-3-Hydroxyisobutyryl-CoA  (cytosol)
   Genes: WP_077263206.1 or WP_077262062.1 or WP_077200333.1

17. (S)-3-Hydroxyisobutyryl-CoA hydrolase, EC 3.1.2.4
   (S)-3-Hydroxyisobutyryl-CoA + H2O => 3-Hydroxyisobutyrate + CoA + H+  (cytosol)
   Genes: WP_077263205.1

18. (2S,3S)-3-Hydroxy-2-methylbutanoyl-CoA hydro-liase, EC 4.2.1.17
   2-methyl-3-hydroxy-butyryl-CoA <=> H2O + Tiglyl-CoA  (cytosol)
   Genes: WP_077263206.1 or WP_077262062.1 or WP_077200333.1

19. 3-Methylbutanoyl-CoA:(acceptor) 2,3-oxidoreductase, EC 1.3.8.4, 1.3.99.10, 1.3.99.3
   Dimethylacryloyl-CoA + FADH2 => Isovaleryl-CoA + FAD + H+  (cytosol)
   Genes: WP_005431511.1

20. 3-Methylcrotonoyl-CoA:carbon-dioxide ligase (ADP-forming), EC 6.4.1.4
   ATP + H2CO3 + Dimethylacryloyl-CoA => ADP + Phosphate + H+ + 3-Methylglutaconyl-CoA  (cytosol)
   Genes: WP_077263210.1